AGORA2 Enterococcus faecalis TUSoD Ef11: Purine synthesis
Organism: Enterococcus faecalis TUSoD Ef11
11 reactions and 13 genes.

- N6-(1,2-Dicarboxyethyl)-AMP ⇌ AMP + Fumarate in the cytosol. adenylsuccinate lyase (EC 4.3.2.2), encoded by (WP_002356808.1 or HMPREF0347_RS13665) or (HMPREF0347_RS13665 or WP_002356808.1).
- (S)-2-[5-Amino-1-(5-phospho-D-ribosyl)imidazole-4-carboxamido]succinate ⇌ 5-Amino-1-(5-Phospho-D-ribosyl)imidazole-4-carboxamide + Fumarate in the cytosol. adenylosuccinate lyase (EC 4.3.2.2), encoded by (HMPREF0347_RS13665 or WP_002356808.1) or (HMPREF0347_RS13665 or WP_002356808.1).
- 10-Formyltetrahydrofolate + 5-Amino-1-(5-Phospho-D-ribosyl)imidazole-4-carboxamide ⇌ 5-Formamido-1-(5-phospho-D-ribosyl)imidazole-4-carboxamide + 5,6,7,8-Tetrahydrofolate in the cytosol. Phosphoribosylaminoimidazolecarboxamide Formyltransferase (EC 2.1.2.3), encoded by 553209.3.768_12.peg.
- H2O + IMP ⇌ 5-Formamido-1-(5-phospho-D-ribosyl)imidazole-4-carboxamide in the cytosol. IMP Cyclohydrolase (EC 2.1.2.3, 3.5.4.10), encoded by 553209.3.768_12.peg.
- L-glutamine + H2O + 5-Phospho-alpha-D-ribose 1-diphosphate → L-glutamate + Diphosphate + 5-Phospho-beta-D-ribosylamine in the cytosol. Glutamine Phosphoribosyldiphosphate Amidotransferase (EC 2.4.2.14), encoded by 553209.3.765.peg.
- ATP + Glycine + 5-Phospho-beta-D-ribosylamine → ADP + N1-(5-Phospho-D-ribosyl)glycinamide + H+ + phosphate in the cytosol. phosphoribosylglycinamide synthetase (EC 6.3.4.13), encoded by 553209.3.769.peg.
- 10-Formyltetrahydrofolate + N1-(5-Phospho-D-ribosyl)glycinamide → N2-Formyl-N1-(5-phospho-D-ribosyl)glycinamide + H+ + 5,6,7,8-Tetrahydrofolate in the cytosol. phosphoribosylglycinamide formyltransferase, irreversible (EC 2.1.2.2), encoded by 553209.3.767_3.peg.
- ATP + N2-Formyl-N1-(5-phospho-D-ribosyl)glycinamide + L-glutamine + H2O → ADP + 2-(Formamido)-N1-(5-phospho-D-ribosyl)acetamidine + L-glutamate + H+ + phosphate in the cytosol. Phosphoribosylformylglycinamidine Synthase (EC 6.3.5.3), encoded by 553209.3.762_7.peg or 553209.3.763_6.peg or 553209.3.764_5.peg.
- ATP + 2-(Formamido)-N1-(5-phospho-D-ribosyl)acetamidine → ADP + 5-amino-1-(5-phospho-D-ribosyl)imidazole + 2 H+ + phosphate in the cytosol. phosphoribosylaminoimidazole synthase (EC 6.3.3.1), encoded by 553209.3.766_8.peg.
- 5-amino-1-(5-phospho-D-ribosyl)imidazole + ATP + Bicarbonate → 5-amino-1-(5-phospho-D-ribosyl)imidazole-4-carboxylate + ADP + H+ + phosphate in the cytosol. Phosphoribosylaminoimidazole carboxylase (EC 4.1.1.21), encoded by 553209.3.1879_9.peg or 553209.3.760_9.peg.
- 5-amino-1-(5-phospho-D-ribosyl)imidazole-4-carboxylate + L-aspartate + ATP → (S)-2-[5-Amino-1-(5-phospho-D-ribosyl)imidazole-4-carboxamido]succinate + ADP + H+ + phosphate in the cytosol. phosphoribosylaminoimidazolesuccinocarboxamide synthase (EC 6.3.2.6), encoded by 553209.3.761_10.peg.

Genes: WP_002356808.1, HMPREF0347_RS13665, 553209.3.768_12.peg, 553209.3.1879_9.peg, 553209.3.760_9.peg, 553209.3.767_3.peg, 553209.3.765.peg, 553209.3.769.peg, 553209.3.766_8.peg, 553209.3.761_10.peg, 553209.3.762_7.peg, 553209.3.763_6.peg, 553209.3.764_5.peg